One subsystem of Path2Models BMID000000140304, a genome-scale metabolic model of Granulibacter bethesdensis (strain ATCC BAA-1260 / CGDNIH1): 4 reactions and 12 genes.
The model assigns no subsystems; reactions are grouped by the KEGG pathway of their KEGG reaction, so a group may be only a fragment of its pathway. Arrows are two-way because the pipeline did not curate directions.

1. R05657, EC 2.1.1.-
   1-phenanthrol + CH3-R <-> L-argininium(1+) + 1-methoxyphenanthrene  (intracellular)
   Genes: GbCGDNIH1_0443 or GbCGDNIH1_0444 or GbCGDNIH1_0454 or GbCGDNIH1_0883 or GbCGDNIH1_0890 or GbCGDNIH1_1535 or GbCGDNIH1_1775 or GbCGDNIH1_1792 or GbCGDNIH1_1885 or GbCGDNIH1_1931 or GbCGDNIH1_2190 or GbCGDNIH1_2222
   KEGG R05657

2. R09180, EC 2.1.1.-
   CH3-R + 1-Hydroxy-6-methoxypyrene <-> 1,6-Dimethoxypyrene + L-argininium(1+)  (intracellular)
   Genes: GbCGDNIH1_0443 or GbCGDNIH1_0444 or GbCGDNIH1_0454 or GbCGDNIH1_0883 or GbCGDNIH1_0890 or GbCGDNIH1_1535 or GbCGDNIH1_1775 or GbCGDNIH1_1792 or GbCGDNIH1_1885 or GbCGDNIH1_1931 or GbCGDNIH1_2190 or GbCGDNIH1_2222
   KEGG R09180

3. R09177, EC 2.1.1.-
   H(+) + S-adenosyl-L-homocysteine + 1-Methoxypyrene <-> S-adenosyl-L-methionine + 1-Hydroxypyrene  (intracellular)
   Genes: GbCGDNIH1_0443 or GbCGDNIH1_0444 or GbCGDNIH1_0454 or GbCGDNIH1_0883 or GbCGDNIH1_0890 or GbCGDNIH1_1535 or GbCGDNIH1_1775 or GbCGDNIH1_1792 or GbCGDNIH1_1885 or GbCGDNIH1_1931 or GbCGDNIH1_2190 or GbCGDNIH1_2222
   KEGG R09177

4. Protocatechuate:oxygen 3,4-oxidoreductase (decyclizing), EC 1.13.11.3
   2 H(+) + 3-carboxy-cis,cis-muconate(3-) <-> 3,4-dihydroxybenzoate + dioxygen  (intracellular)
   KEGG R01631

Genes: GbCGDNIH1_0443, GbCGDNIH1_0444, GbCGDNIH1_0454, GbCGDNIH1_0883, GbCGDNIH1_0890, GbCGDNIH1_1535, GbCGDNIH1_1775, GbCGDNIH1_1792, GbCGDNIH1_1885, GbCGDNIH1_1931, GbCGDNIH1_2190, GbCGDNIH1_2222

Subsystem: Polycyclic aromatic hydrocarbon degradation